# Chloroalkane and chloroalkene degradation - Synechococcus sp. LA31
KEGG pathway synl00625
Organism: Synechococcus sp. LA31 (Prokaryotes > Bacteria > Cyanobacteriota > Synechococcus)
The steps and any description are KEGG's general ones. This genome's genes are matched to them by orthology.
Only part of this genome's gene assignments is listed here.
Class: Metabolism > Xenobiotics biodegradation and metabolism

## Reactions
* Chloroacetaldehyde => Chloroacetic acid. Chloroacetaldehyde + NAD+ + H2O <=> Chloroacetic acid + NADH + H+ (R05286, EC 1.2.1.3). Catalysed by aldehyde dehydrogenase (NAD+): KJJ24_13775.
* trans-3-Chloroallyl aldehyde => trans-3-Chloroacrylic acid. trans-3-Chloroallyl aldehyde + H2O <=> trans-3-Chloroacrylic acid + 2 H+ (R05237, EC 1.2.1.3). Catalysed by aldehyde dehydrogenase (NAD+): KJJ24_13775.
* cis-3-Chloroallyl aldehyde => cis-3-Chloroacrylic acid. cis-3-Chloroallyl aldehyde + H2O <=> cis-3-Chloroacrylic acid + 2 H+ (R05238, EC 1.2.1.3). Catalysed by aldehyde dehydrogenase (NAD+): KJJ24_13775.
